jmc_AM1_KO (jeremymchacon/comets_protocols): Glycine and Serine Metabolism
Organism: an organism or community that the file does not name
6 reactions.
The model file names no subsystems; reactions are grouped by the subsystem or pathway that their identifiers have in BiGG, VMH, KEGG or MetaCyc, so a group may be only a fragment of its pathway.

reaction | equation | compartment | EC | gene rule | PMID
L-threonine dehydrogenase | thr-L + NAD+ -> L-2-Amino-3-oxobutanoate + H+ + NADH | cytosol | 1.1.1.103 | - | -
Phosphoglycerate dehydrogenase | 3-Phospho-D-glycerate + NAD+ -> 3-Phosphohydroxypyruvate + H+ + NADH | cytosol | 1.1.1.95 | - | -
Phosphoserine transaminase | 3-Phosphohydroxypyruvate + glu-L -> pser-L + 2-Oxoglutarate | cytosol | 2.6.1.52 | - | -
(S)-alpha-hydroxyglutarate dehydrogenase | (S)-2-Hydroxyglutarate + NAD+ <-> 2-Oxoglutarate + H+ + NADH | cytosol | 1.1.1.272, 1.1.1.399, 1.1.1. | - | -
Phosphoserine phosphatase (L-serine) | H2O + pser-L -> Phosphate + ser-L | cytosol | 3.1.3.3 | - | -
L-serine deaminase | ser-L -> Ammonium + Pyruvate | cytosol | 4.3.1.15, 4.3.1.17, 4.3.1.19 | - | - Closed in the default model.